Biotin metabolism in Salmonella enterica subsp enterica serovar Agona str 53 F 08
Subsystem of AGORA2 Salmonella enterica subsp enterica serovar Agona str 53 F 08, a genome-scale metabolic model of Salmonella enterica subsp enterica serovar Agona str 53 F 08, version 2.01. It holds 19 reactions and 13 genes.

1. 8-amino-7-oxononanoate synthase, EC 2.3.1.47
   L-alanine + proton + Pimeloyl-CoA ⇌ 8-Amino-7-oxononanoate + Carbon dioxide + Coenzyme A  (cytosol)
   MetaNetX MNXR733

2. adenosylmethionine-8-amino-7-oxononanoate transaminase, EC 2.6.1.62
   8-Amino-7-oxononanoate + S-Adenosyl-L-methionine ⇌ S-Adenosyl-4-methylthio-2-oxobutanoate + 7,8-Diaminononanoate  (cytosol)
   Genes: 1265676.3.4265.peg
   MetaNetX MNXR700

3. dethiobiotin synthase, EC 6.3.3.3
   ATP + Carbon dioxide + 7,8-Diaminononanoate → ADP + Dethiobiotin + 3 proton + hydrogenphosphate  (cytosol)
   Genes: 1265676.3.4261.peg or 1265676.3.984.peg
   MetaNetX MNXR1455

4. Biotin synthase, EC 2.8.1.6
   S-Adenosyl-L-methionine + Dethiobiotin + Sulfur → Biotin + 5-Deoxyadenosine + proton + L-methionine  (cytosol)
   Genes: 1265676.3.4264.peg
   MetaNetX MNXR81823

5. Biotin-amide amidohydrolase
   Biotin amide + Water ⇌ Biotin + Ammonium  (cytosol)
   Genes: SA53_RS22765 or WP_000789870.1

6. Biotin sulfoxide reductase, EC 1.-.-.-
   d-biotin d-sulfoxide + proton + Nicotinamide adenine dinucleotide - reduced → Biotin + Water + Nicotinamide adenine dinucleotide  (cytosol)
   Genes: WP_000148467.1 or SA53_RS13470
   MetaNetX MNXR26767

7. Biotin sulfoxide reductase, EC 1.-.-.-
   d-biotin d-sulfoxide + proton + Nicotinamide adenine dinucleotide phosphate - reduced → Biotin + Water + Nicotinamide adenine dinucleotide phosphate  (cytosol)
   Genes: WP_000148467.1 or SA53_RS13470
   MetaNetX MNXR26768

8. biotin-carboxyl-carrier-protein:carbon-dioxide ligase (ADP-forming)
   Holocarboxylase (biotin covalent bound to Lys residue of apoC) + ATP + Bicarbonate → ADP + Carboxybiotin-carboxyl-carrier protein + proton + hydrogenphosphate  (cytosol)
   Genes: (unknown gene and SA53_RS24995 and SA53_RS22705 and SA53_RS25000) or WP_000815602.1

9. Biotinidase (Biotin), EC 3.5.1.12
   Biocytin + Water → Biotin + L-lysine  (cytosol)
   Genes: WP_000789870.1 or SA53_RS22765
   MetaNetX MNXR96331

10. Malonyl-CoA methyltransferase BioC, EC 2.1.1.197
   S-Adenosyl-L-methionine + Malonyl-CoA → S-Adenosyl-L-homocysteine + Malonyl-CoA methyl ester  (cytosol)

11. Malonyl-CoA condensation catalyzed by FabH
   proton + Malonyl-[acyl-carrier protein] + Malonyl-CoA methyl ester → 3-ketoglutaryl-ACP methyl ester + Carbon dioxide + Coenzyme A  (cytosol)

12. 3-ketoacyl-ACP-reductase (FabG)
   3-ketoglutaryl-ACP methyl ester + proton + Nicotinamide adenine dinucleotide phosphate - reduced → 3-hydroxyglutaryl-ACP methyl ester + Nicotinamide adenine dinucleotide phosphate  (cytosol)

13. 3-hydroxyacyl-ACP-dehydratase (FabZ)
   3-hydroxyglutaryl-ACP methyl ester → Enoylglutaryl-ACP methyl ester + Water  (cytosol)

14. Enoyl-ACP-reductase (FabI)
   Enoylglutaryl-ACP methyl ester + proton + Nicotinamide adenine dinucleotide phosphate - reduced → Glutaryl-ACP methyl ester + Nicotinamide adenine dinucleotide phosphate  (cytosol)

15. Glutaryl-ACP condensation catalyzed by FabB or FabF
   Glutaryl-ACP methyl ester + proton + Malonyl-[acyl-carrier protein] → 3-ketopimeloyl-ACP methyl ester + acyl carrier protein + Carbon dioxide  (cytosol)

16. 3-ketoacyl-ACP-reductase (FabG)
   3-ketopimeloyl-ACP methyl ester + proton + Nicotinamide adenine dinucleotide phosphate - reduced → 3-hydroxypimeloyl-ACP methyl ester + Nicotinamide adenine dinucleotide phosphate  (cytosol)

17. 3-hydroxyacyl-ACP-dehydratase (FabZ)
   3-hydroxypimeloyl-ACP methyl ester → Enoylpimeloyl-ACP methyl ester + Water  (cytosol)

18. Enoyl-ACP-reductase (FabI)
   Enoylpimeloyl-ACP methyl ester + proton + Nicotinamide adenine dinucleotide phosphate - reduced → Nicotinamide adenine dinucleotide phosphate + Pimeloyl-ACP methyl ester  (cytosol)

19. Cleavage of ester from pimeloyl-ACP methyl ester (BioH), EC 3.1.1.85
   Water + Pimeloyl-ACP methyl ester → proton + methanol + Pimeloyl-ACP  (cytosol)
   Genes: 1265676.3.1609_4.peg

Genes: 1265676.3.4265.peg, SA53_RS22765, WP_000789870.1, WP_000148467.1, SA53_RS13470, SA53_RS24995, SA53_RS22705, SA53_RS25000, WP_000815602.1, 1265676.3.4264.peg, 1265676.3.4261.peg, 1265676.3.984.peg, 1265676.3.1609_4.peg